One subsystem of The Consensus Genome-Scale Metabolic Model of Yeast (cltorrealba/DC_dFBA_Zenteno), a genome-scale metabolic model of Saccharomyces cerevisiae S288C: 472 reactions and 32 genes (part 1 of 4).

- ATP + ethanolamine → ADP + H+ + O-phosphoethanolamine in the cytoplasm. ethanolamine kinase (EC 2.7.1.32, 2.7.1.82), encoded by EKI1 or CKI1. PMID 9506987.
- CTP + H+ + O-phosphoethanolamine → CDP-ethanolamine + diphosphate in the cytoplasm. phosphoethanolamine cytidyltransferase (EC 2.7.7.14), encoded by ECT1.
- dihydroxyacetone phosphate + H+ + NADH → glycerol 3-phosphate + NAD in the cytoplasm. glycerol-3-phosphate dehydrogenase (NAD) (EC 1.1.1.8), encoded by GPD1 or GPD2. PMID 8196651.
- H2O + sn-glycero-3-phosphocholine → choline + glycerol 3-phosphate + H+ in the cytoplasm. glycerophosphodiester phosphodiesterase (glycerophosphocholine) (EC 3.1.4.46), encoded by GDE1. PMID 16141200.
- ATP + choline → ADP + choline phosphate + H+ in the cytoplasm. choline kinase (EC 2.7.1.32), encoded by CKI1. PMID 10329685.
- choline phosphate + CTP + H+ → CDP-choline + diphosphate in the cytoplasm. choline phosphate cytididyltransferase (EC 2.7.7.15), encoded by PCT1.
- H+ + NADPH + acylglycerone phosphate (16:0) → NADP(+) + 1-acyl-sn-glycerol 3-phosphate (16:0) in the endoplasmic reticulum membrane. acyl dhap reductase (16:0), ER membrane (EC 1.1.1.101), encoded by AYR1. PMID 22345606.
- H+ + NADPH + acylglycerone phosphate (16:1) → NADP(+) + 1-acyl-sn-glycerol 3-phosphate (16:1) in the endoplasmic reticulum membrane. acyl dhap reductase (16:1), ER membrane (EC 1.1.1.101), encoded by AYR1. PMID 22345606.
- H+ + NADPH + acylglycerone phosphate (18:0) → NADP(+) + 1-acyl-sn-glycerol 3-phosphate (18:0) in the endoplasmic reticulum membrane. acyl dhap reductase (18:0), ER membrane (EC 1.1.1.101), encoded by AYR1. PMID 22345606.
- H+ + NADPH + acylglycerone phosphate (18:1) → NADP(+) + 1-acyl-sn-glycerol 3-phosphate (18:1) in the endoplasmic reticulum membrane. acyl dhap reductase (18:1), ER membrane (EC 1.1.1.101), encoded by AYR1. PMID 22345606.
- H+ + acylglycerone phosphate (16:0) + NADPH → 1-acyl-sn-glycerol 3-phosphate (16:0) + NADP(+) in the lipid particle. acyl dhap reductase (16:0), lipid particle (EC 1.1.1.101), encoded by AYR1. PMID 22345606.
- H+ + acylglycerone phosphate (16:1) + NADPH → 1-acyl-sn-glycerol 3-phosphate (16:1) + NADP(+) in the lipid particle. acyl dhap reductase (16:1), lipid particle (EC 1.1.1.101), encoded by AYR1. PMID 22345606.
- H+ + acylglycerone phosphate (18:0) + NADPH → 1-acyl-sn-glycerol 3-phosphate (18:0) + NADP(+) in the lipid particle. acyl dhap reductase (18:0), lipid particle (EC 1.1.1.101), encoded by AYR1. PMID 22345606.
- H+ + acylglycerone phosphate (18:1) + NADPH → 1-acyl-sn-glycerol 3-phosphate (18:1) + NADP(+) in the lipid particle. acyl dhap reductase (18:1), lipid particle (EC 1.1.1.101), encoded by AYR1. PMID 22345606.
- phosphatidate (1-16:0, 2-16:1) + CTP + H+ ⇌ diphosphate + CDP-diacylglycerol (1-16:0, 2-16:1) in the mitochondrial membrane. CDP-diacylglycerol synthase (1-16:0, 2-16:1), mitochondrial membrane (EC 2.7.7.41), encoded by CDS1. PMID 22345606.
- CDP-diacylglycerol (1-16:0, 2-16:1) + glycerol 3-phosphate → CMP + 3-(3-sn-phosphatidyl)-sn-glycerol 1-phosphate (1-16:0, 2-16:1) in the mitochondrial membrane. phosphatidylglycerolphosphate synthase (1-16:0, 2-16:1), mitochondrial membrane (EC 2.7.8.5), encoded by PGS1. PMID 22345606. model.S(1588,1228) curated (PR #222)
- 3-(3-sn-phosphatidyl)-sn-glycerol 1-phosphate (1-16:0, 2-16:1) + H2O → 2 H+ + phosphatidylglycerol (1-16:0, 2-16:1) + phosphate in the mitochondrial membrane. PGP phosphatase (1-16:0, 2-16:1), mitochondrial membrane (EC 3.1.3.27), encoded by GEP4. PMID 22345606. model.S(1588,1234) curated (PR #222)
- CDP-diacylglycerol (1-16:0, 2-16:1) + phosphatidylglycerol (1-16:0, 2-16:1) → 2 H+ + CMP + cardiolipin (1-16:0, 2-16:1, 3-16:0, 4-16:1) in the mitochondrial membrane. CL synthase (1-16:0, 2-16:1, 3-16:0, 4-16:1), mitochondrial membrane (EC 2.7.8.41), encoded by CRD1. PMID 22345606. model.S(1588,1240) curated (PR #222)
- H2O + cardiolipin (1-16:0, 2-16:1, 3-16:0, 4-16:1) → H+ + monolysocardiolipin (2-16:1, 3-16:0, 4-16:1) + palmitate in the mitochondrial membrane. CL (1-16:0, 2-16:1, 3-16:0, 4-16:1) phospholipase (1-position), mitochondrial membrane (EC 3.5.1.-), encoded by CLD1. PMID 22345606.
- monolysocardiolipin (2-16:1, 3-16:0, 4-16:1) + phosphatidylcholine (1-16:0, 2-16:1) ⇌ cardiolipin (1-16:1, 2-16:1, 3-16:0, 4-16:1) + 1-acylglycerophosphocholine (16:0) in the mitochondrial membrane. MLCL (2-16:1, 3-16:0, 4-16:1):PC (1-16:0, 2-16:1) acyltransferase, mitochondrial membrane (EC 2.3.1.23), encoded by TAZ1. PMID 22345606.
- H2O + cardiolipin (1-16:1, 2-16:1, 3-16:0, 4-16:1) → H+ + palmitate + monolysocardiolipin (1-16:1, 2-16:1, 4-16:1) in the mitochondrial membrane. CL (1-16:1, 2-16:1, 3-16:0, 4-16:1) phospholipase (3-position), mitochondrial membrane (EC 3.5.1.-), encoded by CLD1. PMID 22345606.
- monolysocardiolipin (1-16:1, 2-16:1, 4-16:1) + phosphatidylcholine (1-16:0, 2-16:1) ⇌ cardiolipin (1-16:1, 2-16:1, 3-16:1, 4-16:1) + 1-acylglycerophosphocholine (16:0) in the mitochondrial membrane. MLCL (1-16:1, 2-16:1, 4-16:1):PC (1-16:0, 2-16:1) acyltransferase, mitochondrial membrane (EC 2.3.1.23), encoded by TAZ1. PMID 22345606.
- monolysocardiolipin (2-16:1, 3-16:1, 4-16:1) + phosphatidylcholine (1-16:0, 2-16:1) ⇌ cardiolipin (1-16:1, 2-16:1, 3-16:1, 4-16:1) + 1-acylglycerophosphocholine (16:0) in the mitochondrial membrane. MLCL (2-16:1, 3-16:1, 4-16:1):PC (1-16:0, 2-16:1) acyltransferase, mitochondrial membrane (EC 2.3.1.23), encoded by TAZ1. PMID 22345606.
- monolysocardiolipin (2-16:1, 3-16:1, 4-16:1) + phosphatidylcholine (1-16:1, 2-16:1) ⇌ cardiolipin (1-16:1, 2-16:1, 3-16:1, 4-16:1) + 1-acylglycerophosphocholine (16:1) in the mitochondrial membrane. MLCL (2-16:1, 3-16:1, 4-16:1):PC (1-16:1, 2-16:1) acyltransferase, mitochondrial membrane (EC 2.3.1.23), encoded by TAZ1. PMID 22345606.
- monolysocardiolipin (2-16:1, 3-16:1, 4-16:1) + phosphatidylcholine (1-18:0, 2-16:1) ⇌ cardiolipin (1-16:1, 2-16:1, 3-16:1, 4-16:1) + 1-acylglycerophosphocholine (18:0) in the mitochondrial membrane. MLCL (2-16:1, 3-16:1, 4-16:1):PC (1-18:0, 2-16:1) acyltransferase, mitochondrial membrane (EC 2.3.1.23), encoded by TAZ1. PMID 22345606.
- monolysocardiolipin (2-16:1, 3-16:1, 4-16:1) + phosphatidylcholine (1-18:1, 2-16:1) ⇌ cardiolipin (1-16:1, 2-16:1, 3-16:1, 4-16:1) + 1-acylglycerophosphocholine (18:1) in the mitochondrial membrane. MLCL (2-16:1, 3-16:1, 4-16:1):PC (1-18:1, 2-16:1) acyltransferase, mitochondrial membrane (EC 2.3.1.23), encoded by TAZ1. PMID 22345606.
- monolysocardiolipin (1-16:1, 2-16:1, 4-16:1) + phosphatidylcholine (1-16:1, 2-16:1) ⇌ cardiolipin (1-16:1, 2-16:1, 3-16:1, 4-16:1) + 1-acylglycerophosphocholine (16:1) in the mitochondrial membrane. MLCL (1-16:1, 2-16:1, 4-16:1):PC (1-16:1, 2-16:1) acyltransferase, mitochondrial membrane (EC 2.3.1.23), encoded by TAZ1. PMID 22345606.
- monolysocardiolipin (1-16:1, 2-16:1, 4-16:1) + phosphatidylcholine (1-18:0, 2-16:1) ⇌ cardiolipin (1-16:1, 2-16:1, 3-16:1, 4-16:1) + 1-acylglycerophosphocholine (18:0) in the mitochondrial membrane. MLCL (1-16:1, 2-16:1, 4-16:1):PC (1-18:0, 2-16:1) acyltransferase, mitochondrial membrane (EC 2.3.1.23), encoded by TAZ1. PMID 22345606.
- monolysocardiolipin (1-16:1, 2-16:1, 4-16:1) + phosphatidylcholine (1-18:1, 2-16:1) ⇌ cardiolipin (1-16:1, 2-16:1, 3-16:1, 4-16:1) + 1-acylglycerophosphocholine (18:1) in the mitochondrial membrane. MLCL (1-16:1, 2-16:1, 4-16:1):PC (1-18:1, 2-16:1) acyltransferase, mitochondrial membrane (EC 2.3.1.23), encoded by TAZ1. PMID 22345606.
- monolysocardiolipin (2-16:1, 3-16:0, 4-16:1) + phosphatidylcholine (1-18:1, 2-16:1) ⇌ cardiolipin (1-16:1, 2-16:1, 3-16:0, 4-16:1) + 1-acylglycerophosphocholine (18:1) in the mitochondrial membrane. MLCL (2-16:1, 3-16:0, 4-16:1):PC (1-18:1, 2-16:1) acyltransferase, mitochondrial membrane (EC 2.3.1.23), encoded by TAZ1. PMID 22345606.
- monolysocardiolipin (2-16:1, 3-16:0, 4-16:1) + phosphatidylcholine (1-16:1, 2-16:1) ⇌ cardiolipin (1-16:1, 2-16:1, 3-16:0, 4-16:1) + 1-acylglycerophosphocholine (16:1) in the mitochondrial membrane. MLCL (2-16:1, 3-16:0, 4-16:1):PC (1-16:1, 2-16:1) acyltransferase, mitochondrial membrane (EC 2.3.1.23), encoded by TAZ1. PMID 22345606.
- monolysocardiolipin (2-16:1, 3-16:0, 4-16:1) + phosphatidylcholine (1-18:0, 2-16:1) ⇌ cardiolipin (1-16:1, 2-16:1, 3-16:0, 4-16:1) + 1-acylglycerophosphocholine (18:0) in the mitochondrial membrane. MLCL (2-16:1, 3-16:0, 4-16:1):PC (1-18:0, 2-16:1) acyltransferase, mitochondrial membrane (EC 2.3.1.23), encoded by TAZ1. PMID 22345606.
- monolysocardiolipin (2-16:1, 3-16:0, 4-16:1) + phosphatidylcholine (1-18:0, 2-18:1) ⇌ cardiolipin (1-18:1, 2-16:1, 3-16:0, 4-16:1) + 1-acylglycerophosphocholine (18:0) in the mitochondrial membrane. MLCL (2-16:1, 3-16:0, 4-16:1):PC (1-18:0, 2-18:1) acyltransferase, mitochondrial membrane (EC 2.3.1.23), encoded by TAZ1. PMID 22345606.
- H2O + cardiolipin (1-18:1, 2-16:1, 3-16:0, 4-16:1) → H+ + palmitate + monolysocardiolipin (1-18:1, 2-16:1, 4-16:1) in the mitochondrial membrane. CL (1-18:1, 2-16:1, 3-16:0, 4-16:1) phospholipase (3-position), mitochondrial membrane (EC 3.5.1.-), encoded by CLD1. PMID 22345606.
- monolysocardiolipin (1-18:1, 2-16:1, 4-16:1) + phosphatidylcholine (1-16:0, 2-16:1) ⇌ cardiolipin (1-18:1, 2-16:1, 3-16:1, 4-16:1) + 1-acylglycerophosphocholine (16:0) in the mitochondrial membrane. MLCL (1-18:1, 2-16:1, 4-16:1):PC (1-16:0, 2-16:1) acyltransferase, mitochondrial membrane (EC 2.3.1.23), encoded by TAZ1. PMID 22345606.
- monolysocardiolipin (2-16:1, 3-16:1, 4-16:1) + phosphatidylcholine (1-16:0, 2-18:1) ⇌ cardiolipin (1-18:1, 2-16:1, 3-16:1, 4-16:1) + 1-acylglycerophosphocholine (16:0) in the mitochondrial membrane. MLCL (2-16:1, 3-16:1, 4-16:1):PC (1-16:0, 2-18:1) acyltransferase, mitochondrial membrane (EC 2.3.1.23), encoded by TAZ1. PMID 22345606.
- monolysocardiolipin (2-16:1, 3-16:1, 4-16:1) + phosphatidylcholine (1-16:1, 2-18:1) ⇌ cardiolipin (1-18:1, 2-16:1, 3-16:1, 4-16:1) + 1-acylglycerophosphocholine (16:1) in the mitochondrial membrane. MLCL (2-16:1, 3-16:1, 4-16:1):PC (1-16:1, 2-18:1) acyltransferase, mitochondrial membrane (EC 2.3.1.23), encoded by TAZ1. PMID 22345606.
- monolysocardiolipin (2-16:1, 3-16:1, 4-16:1) + phosphatidylcholine (1-18:0, 2-18:1) ⇌ cardiolipin (1-18:1, 2-16:1, 3-16:1, 4-16:1) + 1-acylglycerophosphocholine (18:0) in the mitochondrial membrane. MLCL (2-16:1, 3-16:1, 4-16:1):PC (1-18:0, 2-18:1) acyltransferase, mitochondrial membrane (EC 2.3.1.23), encoded by TAZ1. PMID 22345606.
- monolysocardiolipin (2-16:1, 3-16:1, 4-16:1) + phosphatidylcholine (1-18:1, 2-18:1) ⇌ cardiolipin (1-18:1, 2-16:1, 3-16:1, 4-16:1) + 1-acylglycerophosphocholine (18:1) in the mitochondrial membrane. MLCL (2-16:1, 3-16:1, 4-16:1):PC (1-18:1, 2-18:1) acyltransferase, mitochondrial membrane (EC 2.3.1.23), encoded by TAZ1. PMID 22345606.
- monolysocardiolipin (1-18:1, 2-16:1, 4-16:1) + phosphatidylcholine (1-16:1, 2-16:1) ⇌ cardiolipin (1-18:1, 2-16:1, 3-16:1, 4-16:1) + 1-acylglycerophosphocholine (16:1) in the mitochondrial membrane. MLCL (1-18:1, 2-16:1, 4-16:1):PC (1-16:1, 2-16:1) acyltransferase, mitochondrial membrane (EC 2.3.1.23), encoded by TAZ1. PMID 22345606.
- monolysocardiolipin (1-18:1, 2-16:1, 4-16:1) + phosphatidylcholine (1-18:0, 2-16:1) ⇌ cardiolipin (1-18:1, 2-16:1, 3-16:1, 4-16:1) + 1-acylglycerophosphocholine (18:0) in the mitochondrial membrane. MLCL (1-18:1, 2-16:1, 4-16:1):PC (1-18:0, 2-16:1) acyltransferase, mitochondrial membrane (EC 2.3.1.23), encoded by TAZ1. PMID 22345606.
- monolysocardiolipin (1-18:1, 2-16:1, 4-16:1) + phosphatidylcholine (1-18:1, 2-16:1) ⇌ cardiolipin (1-18:1, 2-16:1, 3-16:1, 4-16:1) + 1-acylglycerophosphocholine (18:1) in the mitochondrial membrane. MLCL (1-18:1, 2-16:1, 4-16:1):PC (1-18:1, 2-16:1) acyltransferase, mitochondrial membrane (EC 2.3.1.23), encoded by TAZ1. PMID 22345606.
- monolysocardiolipin (2-16:1, 3-16:0, 4-16:1) + phosphatidylcholine (1-18:1, 2-18:1) ⇌ cardiolipin (1-18:1, 2-16:1, 3-16:0, 4-16:1) + 1-acylglycerophosphocholine (18:1) in the mitochondrial membrane. MLCL (2-16:1, 3-16:0, 4-16:1):PC (1-18:1, 2-18:1) acyltransferase, mitochondrial membrane (EC 2.3.1.23), encoded by TAZ1. PMID 22345606.
- monolysocardiolipin (2-16:1, 3-16:0, 4-16:1) + phosphatidylcholine (1-16:0, 2-18:1) ⇌ cardiolipin (1-18:1, 2-16:1, 3-16:0, 4-16:1) + 1-acylglycerophosphocholine (16:0) in the mitochondrial membrane. MLCL (2-16:1, 3-16:0, 4-16:1):PC (1-16:0, 2-18:1) acyltransferase, mitochondrial membrane (EC 2.3.1.23), encoded by TAZ1. PMID 22345606.
- monolysocardiolipin (2-16:1, 3-16:0, 4-16:1) + phosphatidylcholine (1-16:1, 2-18:1) ⇌ cardiolipin (1-18:1, 2-16:1, 3-16:0, 4-16:1) + 1-acylglycerophosphocholine (16:1) in the mitochondrial membrane. MLCL (2-16:1, 3-16:0, 4-16:1):PC (1-16:1, 2-18:1) acyltransferase, mitochondrial membrane (EC 2.3.1.23), encoded by TAZ1. PMID 22345606.
- monolysocardiolipin (2-16:1, 3-18:0, 4-16:1) + phosphatidylcholine (1-16:1, 2-16:1) ⇌ cardiolipin (1-16:1, 2-16:1, 3-18:0, 4-16:1) + 1-acylglycerophosphocholine (16:1) in the mitochondrial membrane. MLCL (2-16:1, 3-18:0, 4-16:1):PC (1-16:1, 2-16:1) acyltransferase, mitochondrial membrane (EC 2.3.1.23), encoded by TAZ1. PMID 22345606.
- H2O + cardiolipin (1-16:1, 2-16:1, 3-18:0, 4-16:1) → H+ + stearate + monolysocardiolipin (1-16:1, 2-16:1, 4-16:1) in the mitochondrial membrane. CL (1-16:1, 2-16:1, 3-18:0, 4-16:1) phospholipase (3-position), mitochondrial membrane (EC 3.5.1.-), encoded by CLD1. PMID 22345606.
- monolysocardiolipin (1-16:1, 2-16:1, 4-16:1) + phosphatidylcholine (1-16:0, 2-18:1) ⇌ cardiolipin (1-16:1, 2-16:1, 3-18:1, 4-16:1) + 1-acylglycerophosphocholine (16:0) in the mitochondrial membrane. MLCL (1-16:1, 2-16:1, 4-16:1):PC (1-16:0, 2-18:1) acyltransferase, mitochondrial membrane (EC 2.3.1.23), encoded by TAZ1. PMID 22345606.
- monolysocardiolipin (2-16:1, 3-18:1, 4-16:1) + phosphatidylcholine (1-16:0, 2-16:1) ⇌ cardiolipin (1-16:1, 2-16:1, 3-18:1, 4-16:1) + 1-acylglycerophosphocholine (16:0) in the mitochondrial membrane. MLCL (2-16:1, 3-18:1, 4-16:1):PC (1-16:0, 2-16:1) acyltransferase, mitochondrial membrane (EC 2.3.1.23), encoded by TAZ1. PMID 22345606.
- monolysocardiolipin (2-16:1, 3-18:1, 4-16:1) + phosphatidylcholine (1-16:1, 2-16:1) ⇌ cardiolipin (1-16:1, 2-16:1, 3-18:1, 4-16:1) + 1-acylglycerophosphocholine (16:1) in the mitochondrial membrane. MLCL (2-16:1, 3-18:1, 4-16:1):PC (1-16:1, 2-16:1) acyltransferase, mitochondrial membrane (EC 2.3.1.23), encoded by TAZ1. PMID 22345606.
- monolysocardiolipin (2-16:1, 3-18:1, 4-16:1) + phosphatidylcholine (1-18:0, 2-16:1) ⇌ cardiolipin (1-16:1, 2-16:1, 3-18:1, 4-16:1) + 1-acylglycerophosphocholine (18:0) in the mitochondrial membrane. MLCL (2-16:1, 3-18:1, 4-16:1):PC (1-18:0, 2-16:1) acyltransferase, mitochondrial membrane (EC 2.3.1.23), encoded by TAZ1. PMID 22345606.
- monolysocardiolipin (2-16:1, 3-18:1, 4-16:1) + phosphatidylcholine (1-18:1, 2-16:1) ⇌ cardiolipin (1-16:1, 2-16:1, 3-18:1, 4-16:1) + 1-acylglycerophosphocholine (18:1) in the mitochondrial membrane. MLCL (2-16:1, 3-18:1, 4-16:1):PC (1-18:1, 2-16:1) acyltransferase, mitochondrial membrane (EC 2.3.1.23), encoded by TAZ1. PMID 22345606.
- monolysocardiolipin (1-16:1, 2-16:1, 4-16:1) + phosphatidylcholine (1-16:1, 2-18:1) ⇌ cardiolipin (1-16:1, 2-16:1, 3-18:1, 4-16:1) + 1-acylglycerophosphocholine (16:1) in the mitochondrial membrane. MLCL (1-16:1, 2-16:1, 4-16:1):PC (1-16:1, 2-18:1) acyltransferase, mitochondrial membrane (EC 2.3.1.23), encoded by TAZ1. PMID 22345606.
- monolysocardiolipin (1-16:1, 2-16:1, 4-16:1) + phosphatidylcholine (1-18:0, 2-18:1) ⇌ cardiolipin (1-16:1, 2-16:1, 3-18:1, 4-16:1) + 1-acylglycerophosphocholine (18:0) in the mitochondrial membrane. MLCL (1-16:1, 2-16:1, 4-16:1):PC (1-18:0, 2-18:1) acyltransferase, mitochondrial membrane (EC 2.3.1.23), encoded by TAZ1. PMID 22345606.
- monolysocardiolipin (1-16:1, 2-16:1, 4-16:1) + phosphatidylcholine (1-18:1, 2-18:1) ⇌ cardiolipin (1-16:1, 2-16:1, 3-18:1, 4-16:1) + 1-acylglycerophosphocholine (18:1) in the mitochondrial membrane. MLCL (1-16:1, 2-16:1, 4-16:1):PC (1-18:1, 2-18:1) acyltransferase, mitochondrial membrane (EC 2.3.1.23), encoded by TAZ1. PMID 22345606.
- monolysocardiolipin (2-16:1, 3-18:0, 4-16:1) + phosphatidylcholine (1-18:1, 2-16:1) ⇌ cardiolipin (1-16:1, 2-16:1, 3-18:0, 4-16:1) + 1-acylglycerophosphocholine (18:1) in the mitochondrial membrane. MLCL (2-16:1, 3-18:0, 4-16:1):PC (1-18:1, 2-16:1) acyltransferase, mitochondrial membrane (EC 2.3.1.23), encoded by TAZ1. PMID 22345606.
- monolysocardiolipin (2-16:1, 3-18:0, 4-16:1) + phosphatidylcholine (1-16:0, 2-16:1) ⇌ cardiolipin (1-16:1, 2-16:1, 3-18:0, 4-16:1) + 1-acylglycerophosphocholine (16:0) in the mitochondrial membrane. MLCL (2-16:1, 3-18:0, 4-16:1):PC (1-16:0, 2-16:1) acyltransferase, mitochondrial membrane (EC 2.3.1.23), encoded by TAZ1. PMID 22345606.
- monolysocardiolipin (2-16:1, 3-18:0, 4-16:1) + phosphatidylcholine (1-18:0, 2-16:1) ⇌ cardiolipin (1-16:1, 2-16:1, 3-18:0, 4-16:1) + 1-acylglycerophosphocholine (18:0) in the mitochondrial membrane. MLCL (2-16:1, 3-18:0, 4-16:1):PC (1-18:0, 2-16:1) acyltransferase, mitochondrial membrane (EC 2.3.1.23), encoded by TAZ1. PMID 22345606.
- monolysocardiolipin (2-16:1, 3-18:0, 4-16:1) + phosphatidylcholine (1-18:0, 2-18:1) ⇌ cardiolipin (1-18:1, 2-16:1, 3-18:0, 4-16:1) + 1-acylglycerophosphocholine (18:0) in the mitochondrial membrane. MLCL (2-16:1, 3-18:0, 4-16:1):PC (1-18:0, 2-18:1) acyltransferase, mitochondrial membrane (EC 2.3.1.23), encoded by TAZ1. PMID 22345606.
- H2O + cardiolipin (1-18:1, 2-16:1, 3-18:0, 4-16:1) → H+ + stearate + monolysocardiolipin (1-18:1, 2-16:1, 4-16:1) in the mitochondrial membrane. CL (1-18:1, 2-16:1, 3-18:0, 4-16:1) phospholipase (3-position), mitochondrial membrane (EC 3.5.1.-), encoded by CLD1. PMID 22345606.
- monolysocardiolipin (1-18:1, 2-16:1, 4-16:1) + phosphatidylcholine (1-16:0, 2-18:1) ⇌ cardiolipin (1-18:1, 2-16:1, 3-18:1, 4-16:1) + 1-acylglycerophosphocholine (16:0) in the mitochondrial membrane. MLCL (1-18:1, 2-16:1, 4-16:1):PC (1-16:0, 2-18:1) acyltransferase, mitochondrial membrane (EC 2.3.1.23), encoded by TAZ1. PMID 22345606.
- monolysocardiolipin (2-16:1, 3-18:1, 4-16:1) + phosphatidylcholine (1-16:0, 2-18:1) ⇌ cardiolipin (1-18:1, 2-16:1, 3-18:1, 4-16:1) + 1-acylglycerophosphocholine (16:0) in the mitochondrial membrane. MLCL (2-16:1, 3-18:1, 4-16:1):PC (1-16:0, 2-18:1) acyltransferase, mitochondrial membrane (EC 2.3.1.23), encoded by TAZ1. PMID 22345606.
- monolysocardiolipin (2-16:1, 3-18:1, 4-16:1) + phosphatidylcholine (1-16:1, 2-18:1) ⇌ cardiolipin (1-18:1, 2-16:1, 3-18:1, 4-16:1) + 1-acylglycerophosphocholine (16:1) in the mitochondrial membrane. MLCL (2-16:1, 3-18:1, 4-16:1):PC (1-16:1, 2-18:1) acyltransferase, mitochondrial membrane (EC 2.3.1.23), encoded by TAZ1. PMID 22345606.
- monolysocardiolipin (2-16:1, 3-18:1, 4-16:1) + phosphatidylcholine (1-18:0, 2-18:1) ⇌ cardiolipin (1-18:1, 2-16:1, 3-18:1, 4-16:1) + 1-acylglycerophosphocholine (18:0) in the mitochondrial membrane. MLCL (2-16:1, 3-18:1, 4-16:1):PC (1-18:0, 2-18:1) acyltransferase, mitochondrial membrane (EC 2.3.1.23), encoded by TAZ1. PMID 22345606.
- monolysocardiolipin (2-16:1, 3-18:1, 4-16:1) + phosphatidylcholine (1-18:1, 2-18:1) ⇌ cardiolipin (1-18:1, 2-16:1, 3-18:1, 4-16:1) + 1-acylglycerophosphocholine (18:1) in the mitochondrial membrane. MLCL (2-16:1, 3-18:1, 4-16:1):PC (1-18:1, 2-18:1) acyltransferase, mitochondrial membrane (EC 2.3.1.23), encoded by TAZ1. PMID 22345606.
- monolysocardiolipin (1-18:1, 2-16:1, 4-16:1) + phosphatidylcholine (1-16:1, 2-18:1) ⇌ cardiolipin (1-18:1, 2-16:1, 3-18:1, 4-16:1) + 1-acylglycerophosphocholine (16:1) in the mitochondrial membrane. MLCL (1-18:1, 2-16:1, 4-16:1):PC (1-16:1, 2-18:1) acyltransferase, mitochondrial membrane (EC 2.3.1.23), encoded by TAZ1. PMID 22345606.
- monolysocardiolipin (1-18:1, 2-16:1, 4-16:1) + phosphatidylcholine (1-18:0, 2-18:1) ⇌ cardiolipin (1-18:1, 2-16:1, 3-18:1, 4-16:1) + 1-acylglycerophosphocholine (18:0) in the mitochondrial membrane. MLCL (1-18:1, 2-16:1, 4-16:1):PC (1-18:0, 2-18:1) acyltransferase, mitochondrial membrane (EC 2.3.1.23), encoded by TAZ1. PMID 22345606.
- monolysocardiolipin (1-18:1, 2-16:1, 4-16:1) + phosphatidylcholine (1-18:1, 2-18:1) ⇌ cardiolipin (1-18:1, 2-16:1, 3-18:1, 4-16:1) + 1-acylglycerophosphocholine (18:1) in the mitochondrial membrane. MLCL (1-18:1, 2-16:1, 4-16:1):PC (1-18:1, 2-18:1) acyltransferase, mitochondrial membrane (EC 2.3.1.23), encoded by TAZ1. PMID 22345606.
- monolysocardiolipin (2-16:1, 3-18:0, 4-16:1) + phosphatidylcholine (1-18:1, 2-18:1) ⇌ cardiolipin (1-18:1, 2-16:1, 3-18:0, 4-16:1) + 1-acylglycerophosphocholine (18:1) in the mitochondrial membrane. MLCL (2-16:1, 3-18:0, 4-16:1):PC (1-18:1, 2-18:1) acyltransferase, mitochondrial membrane (EC 2.3.1.23), encoded by TAZ1. PMID 22345606.
- monolysocardiolipin (2-16:1, 3-18:0, 4-16:1) + phosphatidylcholine (1-16:0, 2-18:1) ⇌ cardiolipin (1-18:1, 2-16:1, 3-18:0, 4-16:1) + 1-acylglycerophosphocholine (16:0) in the mitochondrial membrane. MLCL (2-16:1, 3-18:0, 4-16:1):PC (1-16:0, 2-18:1) acyltransferase, mitochondrial membrane (EC 2.3.1.23), encoded by TAZ1. PMID 22345606.
- monolysocardiolipin (2-16:1, 3-18:0, 4-16:1) + phosphatidylcholine (1-16:1, 2-18:1) ⇌ cardiolipin (1-18:1, 2-16:1, 3-18:0, 4-16:1) + 1-acylglycerophosphocholine (16:1) in the mitochondrial membrane. MLCL (2-16:1, 3-18:0, 4-16:1):PC (1-16:1, 2-18:1) acyltransferase, mitochondrial membrane (EC 2.3.1.23), encoded by TAZ1. PMID 22345606.
- monolysocardiolipin (2-16:1, 3-16:0, 4-18:1) + phosphatidylcholine (1-16:1, 2-16:1) ⇌ cardiolipin (1-16:1, 2-16:1, 3-16:0, 4-18:1) + 1-acylglycerophosphocholine (16:1) in the mitochondrial membrane. MLCL (2-16:1, 3-16:0, 4-18:1):PC (1-16:1, 2-16:1) acyltransferase, mitochondrial membrane (EC 2.3.1.23), encoded by TAZ1. PMID 22345606.
- H2O + cardiolipin (1-16:1, 2-16:1, 3-16:0, 4-18:1) → H+ + palmitate + monolysocardiolipin (1-16:1, 2-16:1, 4-18:1) in the mitochondrial membrane. CL (1-16:1, 2-16:1, 3-16:0, 4-18:1) phospholipase (3-position), mitochondrial membrane (EC 3.5.1.-), encoded by CLD1. PMID 22345606.
- monolysocardiolipin (1-16:1, 2-16:1, 4-18:1) + phosphatidylcholine (1-16:0, 2-16:1) ⇌ cardiolipin (1-16:1, 2-16:1, 3-16:1, 4-18:1) + 1-acylglycerophosphocholine (16:0) in the mitochondrial membrane. MLCL (1-16:1, 2-16:1, 4-18:1):PC (1-16:0, 2-16:1) acyltransferase, mitochondrial membrane (EC 2.3.1.23), encoded by TAZ1. PMID 22345606.
- monolysocardiolipin (2-16:1, 3-16:1, 4-18:1) + phosphatidylcholine (1-16:0, 2-16:1) ⇌ cardiolipin (1-16:1, 2-16:1, 3-16:1, 4-18:1) + 1-acylglycerophosphocholine (16:0) in the mitochondrial membrane. MLCL (2-16:1, 3-16:1, 4-18:1):PC (1-16:0, 2-16:1) acyltransferase, mitochondrial membrane (EC 2.3.1.23), encoded by TAZ1. PMID 22345606.
- monolysocardiolipin (2-16:1, 3-16:1, 4-18:1) + phosphatidylcholine (1-16:1, 2-16:1) ⇌ cardiolipin (1-16:1, 2-16:1, 3-16:1, 4-18:1) + 1-acylglycerophosphocholine (16:1) in the mitochondrial membrane. MLCL (2-16:1, 3-16:1, 4-18:1):PC (1-16:1, 2-16:1) acyltransferase, mitochondrial membrane (EC 2.3.1.23), encoded by TAZ1. PMID 22345606.
- monolysocardiolipin (2-16:1, 3-16:1, 4-18:1) + phosphatidylcholine (1-18:0, 2-16:1) ⇌ cardiolipin (1-16:1, 2-16:1, 3-16:1, 4-18:1) + 1-acylglycerophosphocholine (18:0) in the mitochondrial membrane. MLCL (2-16:1, 3-16:1, 4-18:1):PC (1-18:0, 2-16:1) acyltransferase, mitochondrial membrane (EC 2.3.1.23), encoded by TAZ1. PMID 22345606.
- monolysocardiolipin (2-16:1, 3-16:1, 4-18:1) + phosphatidylcholine (1-18:1, 2-16:1) ⇌ cardiolipin (1-16:1, 2-16:1, 3-16:1, 4-18:1) + 1-acylglycerophosphocholine (18:1) in the mitochondrial membrane. MLCL (2-16:1, 3-16:1, 4-18:1):PC (1-18:1, 2-16:1) acyltransferase, mitochondrial membrane (EC 2.3.1.23), encoded by TAZ1. PMID 22345606.
- monolysocardiolipin (1-16:1, 2-16:1, 4-18:1) + phosphatidylcholine (1-16:1, 2-16:1) ⇌ cardiolipin (1-16:1, 2-16:1, 3-16:1, 4-18:1) + 1-acylglycerophosphocholine (16:1) in the mitochondrial membrane. MLCL (1-16:1, 2-16:1, 4-18:1):PC (1-16:1, 2-16:1) acyltransferase, mitochondrial membrane (EC 2.3.1.23), encoded by TAZ1. PMID 22345606.
- monolysocardiolipin (1-16:1, 2-16:1, 4-18:1) + phosphatidylcholine (1-18:0, 2-16:1) ⇌ cardiolipin (1-16:1, 2-16:1, 3-16:1, 4-18:1) + 1-acylglycerophosphocholine (18:0) in the mitochondrial membrane. MLCL (1-16:1, 2-16:1, 4-18:1):PC (1-18:0, 2-16:1) acyltransferase, mitochondrial membrane (EC 2.3.1.23), encoded by TAZ1. PMID 22345606.
- monolysocardiolipin (1-16:1, 2-16:1, 4-18:1) + phosphatidylcholine (1-18:1, 2-16:1) ⇌ cardiolipin (1-16:1, 2-16:1, 3-16:1, 4-18:1) + 1-acylglycerophosphocholine (18:1) in the mitochondrial membrane. MLCL (1-16:1, 2-16:1, 4-18:1):PC (1-18:1, 2-16:1) acyltransferase, mitochondrial membrane (EC 2.3.1.23), encoded by TAZ1. PMID 22345606.
- monolysocardiolipin (2-16:1, 3-16:0, 4-18:1) + phosphatidylcholine (1-18:1, 2-16:1) ⇌ cardiolipin (1-16:1, 2-16:1, 3-16:0, 4-18:1) + 1-acylglycerophosphocholine (18:1) in the mitochondrial membrane. MLCL (2-16:1, 3-16:0, 4-18:1):PC (1-18:1, 2-16:1) acyltransferase, mitochondrial membrane (EC 2.3.1.23), encoded by TAZ1. PMID 22345606.
- monolysocardiolipin (2-16:1, 3-16:0, 4-18:1) + phosphatidylcholine (1-16:0, 2-16:1) ⇌ cardiolipin (1-16:1, 2-16:1, 3-16:0, 4-18:1) + 1-acylglycerophosphocholine (16:0) in the mitochondrial membrane. MLCL (2-16:1, 3-16:0, 4-18:1):PC (1-16:0, 2-16:1) acyltransferase, mitochondrial membrane (EC 2.3.1.23), encoded by TAZ1. PMID 22345606.
- monolysocardiolipin (2-16:1, 3-16:0, 4-18:1) + phosphatidylcholine (1-18:0, 2-16:1) ⇌ cardiolipin (1-16:1, 2-16:1, 3-16:0, 4-18:1) + 1-acylglycerophosphocholine (18:0) in the mitochondrial membrane. MLCL (2-16:1, 3-16:0, 4-18:1):PC (1-18:0, 2-16:1) acyltransferase, mitochondrial membrane (EC 2.3.1.23), encoded by TAZ1. PMID 22345606.
- monolysocardiolipin (2-16:1, 3-16:0, 4-18:1) + phosphatidylcholine (1-18:0, 2-18:1) ⇌ cardiolipin (1-18:1, 2-16:1, 3-16:0, 4-18:1) + 1-acylglycerophosphocholine (18:0) in the mitochondrial membrane. MLCL (2-16:1, 3-16:0, 4-18:1):PC (1-18:0, 2-18:1) acyltransferase, mitochondrial membrane (EC 2.3.1.23), encoded by TAZ1. PMID 22345606.
- H2O + cardiolipin (1-18:1, 2-16:1, 3-16:0, 4-18:1) → H+ + palmitate + monolysocardiolipin (1-18:1, 2-16:1, 4-18:1) in the mitochondrial membrane. CL (1-18:1, 2-16:1, 3-16:0, 4-18:1) phospholipase (3-position), mitochondrial membrane (EC 3.5.1.-), encoded by CLD1. PMID 22345606.
- monolysocardiolipin (1-18:1, 2-16:1, 4-18:1) + phosphatidylcholine (1-16:0, 2-16:1) ⇌ cardiolipin (1-18:1, 2-16:1, 3-16:1, 4-18:1) + 1-acylglycerophosphocholine (16:0) in the mitochondrial membrane. MLCL (1-18:1, 2-16:1, 4-18:1):PC (1-16:0, 2-16:1) acyltransferase, mitochondrial membrane (EC 2.3.1.23), encoded by TAZ1. PMID 22345606.
- monolysocardiolipin (2-16:1, 3-16:1, 4-18:1) + phosphatidylcholine (1-16:0, 2-18:1) ⇌ cardiolipin (1-18:1, 2-16:1, 3-16:1, 4-18:1) + 1-acylglycerophosphocholine (16:0) in the mitochondrial membrane. MLCL (2-16:1, 3-16:1, 4-18:1):PC (1-16:0, 2-18:1) acyltransferase, mitochondrial membrane (EC 2.3.1.23), encoded by TAZ1. PMID 22345606.
- monolysocardiolipin (2-16:1, 3-16:1, 4-18:1) + phosphatidylcholine (1-16:1, 2-18:1) ⇌ cardiolipin (1-18:1, 2-16:1, 3-16:1, 4-18:1) + 1-acylglycerophosphocholine (16:1) in the mitochondrial membrane. MLCL (2-16:1, 3-16:1, 4-18:1):PC (1-16:1, 2-18:1) acyltransferase, mitochondrial membrane (EC 2.3.1.23), encoded by TAZ1. PMID 22345606.
- monolysocardiolipin (2-16:1, 3-16:1, 4-18:1) + phosphatidylcholine (1-18:0, 2-18:1) ⇌ cardiolipin (1-18:1, 2-16:1, 3-16:1, 4-18:1) + 1-acylglycerophosphocholine (18:0) in the mitochondrial membrane. MLCL (2-16:1, 3-16:1, 4-18:1):PC (1-18:0, 2-18:1) acyltransferase, mitochondrial membrane (EC 2.3.1.23), encoded by TAZ1. PMID 22345606.
- monolysocardiolipin (2-16:1, 3-16:1, 4-18:1) + phosphatidylcholine (1-18:1, 2-18:1) ⇌ cardiolipin (1-18:1, 2-16:1, 3-16:1, 4-18:1) + 1-acylglycerophosphocholine (18:1) in the mitochondrial membrane. MLCL (2-16:1, 3-16:1, 4-18:1):PC (1-18:1, 2-18:1) acyltransferase, mitochondrial membrane (EC 2.3.1.23), encoded by TAZ1. PMID 22345606.
- monolysocardiolipin (1-18:1, 2-16:1, 4-18:1) + phosphatidylcholine (1-16:1, 2-16:1) ⇌ cardiolipin (1-18:1, 2-16:1, 3-16:1, 4-18:1) + 1-acylglycerophosphocholine (16:1) in the mitochondrial membrane. MLCL (1-18:1, 2-16:1, 4-18:1):PC (1-16:1, 2-16:1) acyltransferase, mitochondrial membrane (EC 2.3.1.23), encoded by TAZ1. PMID 22345606.
- monolysocardiolipin (1-18:1, 2-16:1, 4-18:1) + phosphatidylcholine (1-18:0, 2-16:1) ⇌ cardiolipin (1-18:1, 2-16:1, 3-16:1, 4-18:1) + 1-acylglycerophosphocholine (18:0) in the mitochondrial membrane. MLCL (1-18:1, 2-16:1, 4-18:1):PC (1-18:0, 2-16:1) acyltransferase, mitochondrial membrane (EC 2.3.1.23), encoded by TAZ1. PMID 22345606.
- monolysocardiolipin (1-18:1, 2-16:1, 4-18:1) + phosphatidylcholine (1-18:1, 2-16:1) ⇌ cardiolipin (1-18:1, 2-16:1, 3-16:1, 4-18:1) + 1-acylglycerophosphocholine (18:1) in the mitochondrial membrane. MLCL (1-18:1, 2-16:1, 4-18:1):PC (1-18:1, 2-16:1) acyltransferase, mitochondrial membrane (EC 2.3.1.23), encoded by TAZ1. PMID 22345606.
- monolysocardiolipin (2-16:1, 3-16:0, 4-18:1) + phosphatidylcholine (1-18:1, 2-18:1) ⇌ cardiolipin (1-18:1, 2-16:1, 3-16:0, 4-18:1) + 1-acylglycerophosphocholine (18:1) in the mitochondrial membrane. MLCL (2-16:1, 3-16:0, 4-18:1):PC (1-18:1, 2-18:1) acyltransferase, mitochondrial membrane (EC 2.3.1.23), encoded by TAZ1. PMID 22345606.
- monolysocardiolipin (2-16:1, 3-16:0, 4-18:1) + phosphatidylcholine (1-16:0, 2-18:1) ⇌ cardiolipin (1-18:1, 2-16:1, 3-16:0, 4-18:1) + 1-acylglycerophosphocholine (16:0) in the mitochondrial membrane. MLCL (2-16:1, 3-16:0, 4-18:1):PC (1-16:0, 2-18:1) acyltransferase, mitochondrial membrane (EC 2.3.1.23), encoded by TAZ1. PMID 22345606.
- monolysocardiolipin (2-16:1, 3-16:0, 4-18:1) + phosphatidylcholine (1-16:1, 2-18:1) ⇌ cardiolipin (1-18:1, 2-16:1, 3-16:0, 4-18:1) + 1-acylglycerophosphocholine (16:1) in the mitochondrial membrane. MLCL (2-16:1, 3-16:0, 4-18:1):PC (1-16:1, 2-18:1) acyltransferase, mitochondrial membrane (EC 2.3.1.23), encoded by TAZ1. PMID 22345606.
- monolysocardiolipin (2-18:1, 3-16:0, 4-16:1) + phosphatidylcholine (1-16:1, 2-16:1) ⇌ cardiolipin (1-16:1, 2-18:1, 3-16:0, 4-16:1) + 1-acylglycerophosphocholine (16:1) in the mitochondrial membrane. MLCL (2-18:1, 3-16:0, 4-16:1):PC (1-16:1, 2-16:1) acyltransferase, mitochondrial membrane (EC 2.3.1.23), encoded by TAZ1. PMID 22345606.
- H2O + cardiolipin (1-16:1, 2-18:1, 3-16:0, 4-16:1) → H+ + palmitate + monolysocardiolipin (1-16:1, 2-18:1, 4-16:1) in the mitochondrial membrane. CL (1-16:1, 2-18:1, 3-16:0, 4-16:1) phospholipase (3-position), mitochondrial membrane (EC 3.5.1.-), encoded by CLD1. PMID 22345606.
- monolysocardiolipin (1-16:1, 2-18:1, 4-16:1) + phosphatidylcholine (1-16:0, 2-16:1) ⇌ cardiolipin (1-16:1, 2-18:1, 3-16:1, 4-16:1) + 1-acylglycerophosphocholine (16:0) in the mitochondrial membrane. MLCL (1-16:1, 2-18:1, 4-16:1):PC (1-16:0, 2-16:1) acyltransferase, mitochondrial membrane (EC 2.3.1.23), encoded by TAZ1. PMID 22345606.
- monolysocardiolipin (2-18:1, 3-16:1, 4-16:1) + phosphatidylcholine (1-16:0, 2-16:1) ⇌ cardiolipin (1-16:1, 2-18:1, 3-16:1, 4-16:1) + 1-acylglycerophosphocholine (16:0) in the mitochondrial membrane. MLCL (2-18:1, 3-16:1, 4-16:1):PC (1-16:0, 2-16:1) acyltransferase, mitochondrial membrane (EC 2.3.1.23), encoded by TAZ1. PMID 22345606.
- monolysocardiolipin (2-18:1, 3-16:1, 4-16:1) + phosphatidylcholine (1-16:1, 2-16:1) ⇌ cardiolipin (1-16:1, 2-18:1, 3-16:1, 4-16:1) + 1-acylglycerophosphocholine (16:1) in the mitochondrial membrane. MLCL (2-18:1, 3-16:1, 4-16:1):PC (1-16:1, 2-16:1) acyltransferase, mitochondrial membrane (EC 2.3.1.23), encoded by TAZ1. PMID 22345606.
- monolysocardiolipin (2-18:1, 3-16:1, 4-16:1) + phosphatidylcholine (1-18:0, 2-16:1) ⇌ cardiolipin (1-16:1, 2-18:1, 3-16:1, 4-16:1) + 1-acylglycerophosphocholine (18:0) in the mitochondrial membrane. MLCL (2-18:1, 3-16:1, 4-16:1):PC (1-18:0, 2-16:1) acyltransferase, mitochondrial membrane (EC 2.3.1.23), encoded by TAZ1. PMID 22345606.
- monolysocardiolipin (2-18:1, 3-16:1, 4-16:1) + phosphatidylcholine (1-18:1, 2-16:1) ⇌ cardiolipin (1-16:1, 2-18:1, 3-16:1, 4-16:1) + 1-acylglycerophosphocholine (18:1) in the mitochondrial membrane. MLCL (2-18:1, 3-16:1, 4-16:1):PC (1-18:1, 2-16:1) acyltransferase, mitochondrial membrane (EC 2.3.1.23), encoded by TAZ1. PMID 22345606.
- monolysocardiolipin (1-16:1, 2-18:1, 4-16:1) + phosphatidylcholine (1-16:1, 2-16:1) ⇌ cardiolipin (1-16:1, 2-18:1, 3-16:1, 4-16:1) + 1-acylglycerophosphocholine (16:1) in the mitochondrial membrane. MLCL (1-16:1, 2-18:1, 4-16:1):PC (1-16:1, 2-16:1) acyltransferase, mitochondrial membrane (EC 2.3.1.23), encoded by TAZ1. PMID 22345606.
- monolysocardiolipin (1-16:1, 2-18:1, 4-16:1) + phosphatidylcholine (1-18:0, 2-16:1) ⇌ cardiolipin (1-16:1, 2-18:1, 3-16:1, 4-16:1) + 1-acylglycerophosphocholine (18:0) in the mitochondrial membrane. MLCL (1-16:1, 2-18:1, 4-16:1):PC (1-18:0, 2-16:1) acyltransferase, mitochondrial membrane (EC 2.3.1.23), encoded by TAZ1. PMID 22345606.
- monolysocardiolipin (1-16:1, 2-18:1, 4-16:1) + phosphatidylcholine (1-18:1, 2-16:1) ⇌ cardiolipin (1-16:1, 2-18:1, 3-16:1, 4-16:1) + 1-acylglycerophosphocholine (18:1) in the mitochondrial membrane. MLCL (1-16:1, 2-18:1, 4-16:1):PC (1-18:1, 2-16:1) acyltransferase, mitochondrial membrane (EC 2.3.1.23), encoded by TAZ1. PMID 22345606.
- monolysocardiolipin (2-18:1, 3-16:0, 4-16:1) + phosphatidylcholine (1-18:1, 2-16:1) ⇌ cardiolipin (1-16:1, 2-18:1, 3-16:0, 4-16:1) + 1-acylglycerophosphocholine (18:1) in the mitochondrial membrane. MLCL (2-18:1, 3-16:0, 4-16:1):PC (1-18:1, 2-16:1) acyltransferase, mitochondrial membrane (EC 2.3.1.23), encoded by TAZ1. PMID 22345606.
- monolysocardiolipin (2-18:1, 3-16:0, 4-16:1) + phosphatidylcholine (1-16:0, 2-16:1) ⇌ cardiolipin (1-16:1, 2-18:1, 3-16:0, 4-16:1) + 1-acylglycerophosphocholine (16:0) in the mitochondrial membrane. MLCL (2-18:1, 3-16:0, 4-16:1):PC (1-16:0, 2-16:1) acyltransferase, mitochondrial membrane (EC 2.3.1.23), encoded by TAZ1. PMID 22345606.
- monolysocardiolipin (2-18:1, 3-16:0, 4-16:1) + phosphatidylcholine (1-18:0, 2-16:1) ⇌ cardiolipin (1-16:1, 2-18:1, 3-16:0, 4-16:1) + 1-acylglycerophosphocholine (18:0) in the mitochondrial membrane. MLCL (2-18:1, 3-16:0, 4-16:1):PC (1-18:0, 2-16:1) acyltransferase, mitochondrial membrane (EC 2.3.1.23), encoded by TAZ1. PMID 22345606.
- monolysocardiolipin (2-18:1, 3-16:0, 4-16:1) + phosphatidylcholine (1-18:0, 2-18:1) ⇌ 1-acylglycerophosphocholine (18:0) + cardiolipin (1-18:1, 2-18:1, 3-16:0, 4-16:1) in the mitochondrial membrane. MLCL (2-18:1, 3-16:0, 4-16:1):PC (1-18:0, 2-18:1) acyltransferase, mitochondrial membrane (EC 2.3.1.23), encoded by TAZ1. PMID 22345606.

Subsystem: Glycerophospholipid metabolism